Pathway: Biosynthesis of nucleotide sugars - Leclercia sp. LSNIH3
KEGG pathway leh01250
Organism: Leclercia sp. LSNIH3 (Prokaryotes > Bacteria > Enterobacteria > Leclercia)
Genes are placed on KEGG's reference pathway by orthology. The organism may not use every step.
Class: Pathway map

UDP-MurNAc biosynthesis, Fru-6P => UDP-MurNAc (module M00995, complete in this genome):
Step 1: D-Fructose 6-phosphate => D-Glucosamine 6-phosphate. L-Glutamine + D-Fructose 6-phosphate <=> L-Glutamate + D-Glucosamine 6-phosphate (R00768, EC 2.6.1.16). Catalysed by glutamine---fructose-6-phosphate transaminase (isomerizing): glmS (C3F35_11730).
Step 2: D-Glucosamine 6-phosphate => alpha-D-Glucosamine 1-phosphate. alpha-D-Glucosamine 1-phosphate <=> D-Glucosamine 6-phosphate (R02060, EC 5.4.2.10). Catalysed by phosphoglucosamine mutase: C3F35_14670.
Step 3: alpha-D-Glucosamine 1-phosphate => N-Acetyl-alpha-D-glucosamine 1-phosphate. Acetyl-CoA + alpha-D-Glucosamine 1-phosphate <=> CoA + N-Acetyl-alpha-D-glucosamine 1-phosphate (R05332, EC 2.3.1.157). Catalysed by bifunctional UDP-N-acetylglucosamine pyrophosphorylase / glucosamine-1-phosphate N-acetyltransferase: glmU (C3F35_11735).
Step 4: N-Acetyl-alpha-D-glucosamine 1-phosphate => UDP-N-acetyl-alpha-D-glucosamine. UTP + N-Acetyl-alpha-D-glucosamine 1-phosphate <=> Diphosphate + UDP-N-acetyl-alpha-D-glucosamine (R00416, EC 2.7.7.23). Catalysed by bifunctional UDP-N-acetylglucosamine pyrophosphorylase / glucosamine-1-phosphate N-acetyltransferase: glmU.
Step 5: UDP-N-acetyl-alpha-D-glucosamine => UDP-N-acetyl-3-(1-carboxyvinyl)-D-glucosamine. Phosphoenolpyruvate + UDP-N-acetyl-alpha-D-glucosamine <=> UDP-N-acetyl-3-(1-carboxyvinyl)-D-glucosamine + Orthophosphate (R00660, EC 2.5.1.7). Catalysed by UDP-N-acetylglucosamine 1-carboxyvinyltransferase: murA (C3F35_14595).
Step 6: UDP-N-acetyl-3-(1-carboxyvinyl)-D-glucosamine => UDP-N-acetylmuramate. UDP-N-acetylmuramate + NAD+ <=> UDP-N-acetyl-3-(1-carboxyvinyl)-D-glucosamine + NADH + H+ (R03191, EC 1.3.1.98). Catalysed by UDP-N-acetylmuramate dehydrogenase: murB (C3F35_12965). Alternatively: UDP-N-acetylmuramate + NADP+ <=> UDP-N-acetyl-3-(1-carboxyvinyl)-D-glucosamine + NADPH + H+ (R03192, EC 1.3.1.98). Catalysed by UDP-N-acetylmuramate dehydrogenase: murB.

ADP-LDmanHep biosynthesis, sedoheptulose-7P => ADP-LDmanHep (module M00064, complete in this genome):
Step 1: Sedoheptulose 7-phosphate <=> D-glycero-beta-D-manno-Heptose 7-phosphate (R05645, EC 5.3.1.28). Catalysed by D-sedoheptulose 7-phosphate isomerase: gmhA (C3F35_07415).
Step 2: D-glycero-beta-D-manno-Heptose 7-phosphate => D-glycero-beta-D-manno-Heptose 1,7-bisphosphate. ATP + D-glycero-beta-D-manno-Heptose 7-phosphate <=> ADP + D-glycero-beta-D-manno-Heptose 1,7-bisphosphate (R05646, EC 2.7.1.167). Catalysed by D-beta-D-heptose 7-phosphate kinase / D-beta-D-heptose 1-phosphate adenosyltransferase: C3F35_15280.
Step 3: D-glycero-beta-D-manno-Heptose 1,7-bisphosphate => D-glycero-beta-D-manno-Heptose 1-phosphate. D-glycero-beta-D-manno-Heptose 1,7-bisphosphate + H2O <=> D-glycero-beta-D-manno-Heptose 1-phosphate + Orthophosphate (R05647, EC 3.1.3.82). Catalysed by D-glycero-D-manno-heptose 1,7-bisphosphate phosphatase: C3F35_07520.
Step 4: D-glycero-beta-D-manno-Heptose 1-phosphate => ADP-D-glycero-beta-D-manno-heptose. ATP + D-glycero-beta-D-manno-Heptose 1-phosphate <=> Diphosphate + ADP-D-glycero-beta-D-manno-heptose (R05644, EC 2.7.7.70). Catalysed by D-beta-D-heptose 7-phosphate kinase / D-beta-D-heptose 1-phosphate adenosyltransferase: C3F35_15280.
Step 5: ADP-D-glycero-beta-D-manno-heptose <=> ADP-L-glycero-beta-D-manno-heptose (R05176, EC 5.1.3.20). Catalysed by ADP-L-glycero-D-manno-heptose 6-epimerase: C3F35_11100.

CMP-KDO biosynthesis, ribulose-5P => CMP-KDO (module M00063, complete in this genome):
Step 1: D-Ribulose 5-phosphate => D-Arabinose 5-phosphate. D-Arabinose 5-phosphate <=> D-Ribulose 5-phosphate (R01530, EC 5.3.1.13). Catalysed by arabinose-5-phosphate isomerase: C3F35_14555.
Step 2: D-Arabinose 5-phosphate => 3-Deoxy-D-manno-octulosonate 8-phosphate. 3-Deoxy-D-manno-octulosonate 8-phosphate + Orthophosphate <=> Phosphoenolpyruvate + D-Arabinose 5-phosphate + H2O (R03254, EC 2.5.1.55). Catalysed by 2-dehydro-3-deoxyphosphooctonate aldolase (KDO 8-P synthase): C3F35_21440.
Step 3: 3-Deoxy-D-manno-octulosonate 8-phosphate => 3-Deoxy-D-manno-octulosonate. 3-Deoxy-D-manno-octulosonate 8-phosphate + H2O <=> 3-Deoxy-D-manno-octulosonate + Orthophosphate (R03350, EC 3.1.3.45). Catalysed by 3-deoxy-D-manno-octulosonate 8-phosphate phosphatase (KDO 8-P phosphatase): C3F35_14550.
Step 4: 3-Deoxy-D-manno-octulosonate => CMP-3-deoxy-D-manno-octulosonate. CTP + 3-Deoxy-D-manno-octulosonate <=> Diphosphate + CMP-3-deoxy-D-manno-octulosonate (R03351, EC 2.7.7.38). Catalysed by 3-deoxy-manno-octulosonate cytidylyltransferase (CMP-KDO synthetase): C3F35_03880.

dTDP-L-Rha biosynthesis, Glc-1P => dTDP-L-Rha (module M00793, complete in this genome):
Step 1: D-Glucose 1-phosphate => dTDP-glucose. dTTP + D-Glucose 1-phosphate <=> Diphosphate + dTDP-glucose (R02328, EC 2.7.7.24). Catalysed by glucose-1-phosphate thymidylyltransferase: C3F35_08830, C3F35_19920.
Step 2: dTDP-glucose => dTDP-4-oxo-6-deoxy-D-glucose. dTDP-glucose <=> dTDP-4-oxo-6-deoxy-D-glucose + H2O (R06513, EC 4.2.1.46). Catalysed by dTDP-glucose 4,6-dehydratase: rfbB (C3F35_08820), rfbB (C3F35_19910).
Step 3: dTDP-4-oxo-6-deoxy-D-glucose <=> dTDP-4-dehydro-beta-L-rhamnose (R06514, EC 5.1.3.13). Catalysed by dTDP-4-dehydrorhamnose 3,5-epimerase: rfbC (C3F35_08835).
Step 4: dTDP-4-dehydro-beta-L-rhamnose => dTDP-L-rhamnose. dTDP-L-rhamnose + NADP+ <=> dTDP-4-dehydro-beta-L-rhamnose + NADPH + H+ (R02777, EC 1.1.1.133). Catalysed by dTDP-4-dehydrorhamnose reductase: C3F35_08825, C3F35_19915.

dTDP-D-Fuc4NAc biosynthesis, Glc-1P => dTDP-D-Fuc4NAc (module M01025, complete in this genome):
Step 1: D-Glucose 1-phosphate => dTDP-glucose. Reaction R02328 (C3F35_08830, C3F35_19920), as in step 1 of module M00793.
Step 2: dTDP-glucose => dTDP-4-oxo-6-deoxy-D-glucose. Reaction R06513 (rfbB), as in step 2 of module M00793.
Step 3: dTDP-4-oxo-6-deoxy-D-glucose => dTDP-4-amino-4,6-dideoxy-D-galactose. dTDP-4-amino-4,6-dideoxy-D-galactose + 2-Oxoglutarate <=> dTDP-4-oxo-6-deoxy-D-glucose + L-Glutamate (R04438, EC 2.6.1.59). Catalysed by dTDP-4-amino-4,6-dideoxygalactose transaminase: C3F35_12660.
Step 4: dTDP-4-amino-4,6-dideoxy-D-galactose => dTDP-4-acetamido-4,6-dideoxy-alpha-D-galactose. Acetyl-CoA + dTDP-4-amino-4,6-dideoxy-D-galactose <=> CoA + dTDP-4-acetamido-4,6-dideoxy-alpha-D-galactose (R10142, EC 2.3.1.210). Catalysed by dTDP-4-amino-4,6-dideoxy-D-galactose acyltransferase: C3F35_12655.

UDP-Glc biosynthesis, Glc => UDP-Glc (module M00549, complete in this genome):
Step 1: alpha-D-Glucose => alpha-D-Glucose 6-phosphate. ATP + alpha-D-Glucose <=> ADP + alpha-D-Glucose 6-phosphate (R01786, EC 2.7.1.2). Catalysed by glucokinase: C3F35_18465.
Step 2: alpha-D-Glucose 6-phosphate => D-Glucose 1-phosphate. D-Glucose 1-phosphate <=> alpha-D-Glucose 6-phosphate (R00959, EC 5.4.2.2). Catalysed by phosphoglucomutase: C3F35_05210.
Step 3: D-Glucose 1-phosphate => UDP-glucose. UTP + D-Glucose 1-phosphate <=> Diphosphate + UDP-glucose (R00289, EC 2.7.7.9). Catalysed by UTP--glucose-1-phosphate uridylyltransferase: C3F35_19905, galU (C3F35_21615).

GDP-Man biosynthesis, Fru-6P => GDP-Man (module M01000, complete in this genome):
Step 1: D-Fructose 6-phosphate <=> D-Mannose 6-phosphate. D-Mannose 6-phosphate <=> D-Fructose 6-phosphate (R00772, EC 5.3.1.8). Catalysed by mannose-6-phosphate isomerase: C3F35_01435.
Step 2: D-Mannose 6-phosphate <=> D-Mannose 1-phosphate (R01818, EC 5.4.2.8). Catalysed by phosphomannomutase: C3F35_19875.
Step 3: D-Mannose 1-phosphate => GDP-mannose. GTP + D-Mannose 1-phosphate <=> Diphosphate + GDP-mannose (R00885, EC 2.7.7.13). Catalysed by mannose-1-phosphate guanylyltransferase: C3F35_19870.

UDP-Gal biosynthesis, Gal => UDP-Gal (module M00554, complete in this genome):
Step 1: alpha-D-Galactose => alpha-D-Galactose 1-phosphate. ATP + alpha-D-Galactose <=> ADP + alpha-D-Galactose 1-phosphate (R01092, EC 2.7.1.6). Catalysed by galactokinase: C3F35_04935.
Step 2: alpha-D-Galactose 1-phosphate => UDP-alpha-D-galactose. UDP-glucose + alpha-D-Galactose 1-phosphate <=> D-Glucose 1-phosphate + UDP-alpha-D-galactose (R00955, EC 2.7.7.12). Catalysed by UDPglucose--hexose-1-phosphate uridylyltransferase: C3F35_04930.

GDP-L-Fuc biosynthesis, GDP-Man => GDP-L-Fuc (module M01016, complete in this genome):
Step 1: GDP-mannose => GDP-4-dehydro-6-deoxy-D-mannose. GDP-mannose <=> GDP-4-dehydro-6-deoxy-D-mannose + H2O (R00888, EC 4.2.1.47). Catalysed by GDPmannose 4,6-dehydratase: gmd (C3F35_19850).
Step 2: GDP-4-dehydro-6-deoxy-D-mannose => GDP-L-fucose. GDP-L-fucose + NADP+ <=> GDP-4-dehydro-6-deoxy-D-mannose + NADPH + H+ (R05692, EC 1.1.1.271). Catalysed by GDP-L-fucose synthase: C3F35_19855.

UDP-GlcA/GalA biosynthesis, UDP-Glc => UDP-GlcA => UDP-GalA (module M00999, complete in this genome):
Step 1: UDP-glucose => UDP-glucuronate. UDP-glucose + H2O + 2 NAD+ <=> UDP-glucuronate + 2 NADH + 2 H+ (R00286, EC 1.1.1.22). Catalysed by UDPglucose 6-dehydrogenase: C3F35_08795, C3F35_19960.
Step 2: UDP-glucuronate <=> UDP-D-galacturonate (R01385, EC 5.1.3.6). Catalysed by UDP-glucuronate 4-epimerase: C3F35_19965.

UDP-ManNAcA biosynthesis, UDP-GlcNAc => UDP-ManNAcA (module M01014, complete in this genome):
Step 1: UDP-N-acetyl-alpha-D-glucosamine <=> UDP-N-acetyl-D-mannosamine (R00420, EC 5.1.3.14). Catalysed by UDP-N-acetylglucosamine 2-epimerase (non-hydrolysing): C3F35_12645.
Step 2: UDP-N-acetyl-D-mannosamine => UDP-N-acetyl-D-mannosaminouronate. UDP-N-acetyl-D-mannosamine + 2 NAD+ + H2O <=> UDP-N-acetyl-D-mannosaminouronate + 2 NADH + 2 H+ (R03317, EC 1.1.1.336). Catalysed by UDP-N-acetyl-D-mannosaminuronic acid dehydrogenase: C3F35_12650.

UDP-Galf biosynthesis, UDP-Glc => UDP-Galf (module M01004, complete in this genome):
Step 1: UDP-glucose <=> UDP-alpha-D-galactose (R00291, EC 5.1.3.2). Catalysed by UDP-glucose 4-epimerase: galE (C3F35_04925), galE (C3F35_09975), galE (C3F35_19950).
Step 2: UDP-alpha-D-galactose <=> UDP-alpha-D-galactofuranose (R00505, EC 5.4.99.9). Catalysed by UDP-galactopyranose mutase: C3F35_00460.

GDP-DDmanHep biosynthesis, sedoheptulose-7P => GDP-DDmanHep (module M01028, partly present):
Step 1: Sedoheptulose 7-phosphate <=> D-glycero-alpha-D-manno-Heptose 7-phosphate (R09769, EC 5.3.1.28). Catalysed by D-sedoheptulose 7-phosphate isomerase: gmhA.
Step 2: D-glycero-alpha-D-manno-Heptose 7-phosphate => D-glycero-alpha-D-manno-Heptose 1,7-bisphosphate. Reaction R09770. No gene is listed for this step.
Step 3: D-glycero-alpha-D-manno-Heptose 1,7-bisphosphate => D-glycero-alpha-D-manno-Heptose 1-phosphate. D-glycero-alpha-D-manno-Heptose 1,7-bisphosphate + H2O <=> D-glycero-alpha-D-manno-Heptose 1-phosphate + Orthophosphate (R09771, EC 3.1.3.83). Catalysed by D-glycero-D-manno-heptose 1,7-bisphosphate phosphatase: C3F35_07520.
Step 4: D-glycero-alpha-D-manno-Heptose 1-phosphate => GDP-D-glycero-alpha-D-manno-heptose. Reaction R09772. No gene is listed for this step.

Further reactions:
1,6-Anhydro-N-acetyl-beta-muramate => N-Acetylmuramic acid 6-phosphate. ATP + 1,6-Anhydro-N-acetyl-beta-muramate + H2O <=> ADP + N-Acetylmuramic acid 6-phosphate (R12755, EC 2.7.1.170). Catalysed by anhydro-N-acetylmuramic acid kinase: C3F35_01550.
N-Acetyl-D-glucosamine => N-Acetyl-D-glucosamine 6-phosphate. ATP + N-Acetyl-D-glucosamine <=> ADP + N-Acetyl-D-glucosamine 6-phosphate (R01201, EC 2.7.1.59). Catalysed by N-acetylglucosamine kinase: C3F35_02605.
D-Glucose 1-phosphate => ADP-glucose. ATP + D-Glucose 1-phosphate <=> Diphosphate + ADP-glucose (R00948, EC 2.7.7.27). Catalysed by glucose-1-phosphate adenylyltransferase: glgC (C3F35_13445).
alpha-D-Glucose 6-phosphate <=> D-Fructose 6-phosphate (R13199, EC 5.3.1.9). Catalysed by glucose-6-phosphate isomerase: C3F35_10450.
UDP-L-arabinose <=> UDP-L-arabinofuranose (R09009, EC 5.4.99.9). Catalysed by UDP-galactopyranose mutase: C3F35_00460.
D-Fructose => D-Fructose 6-phosphate. ATP + D-Fructose <=> ADP + D-Fructose 6-phosphate (R00760, EC 2.7.1.4). Catalysed by fructokinase: C3F35_06780, C3F35_24020.

Modules complete in this genome:
CMP-KDO biosynthesis, ribulose-5P => CMP-KDO (M00063)
ADP-LDmanHep biosynthesis, sedoheptulose-7P => ADP-LDmanHep (M00064)
UDP-Glc biosynthesis, Glc => UDP-Glc (M00549)
UDP-Gal biosynthesis, Gal => UDP-Gal (M00554)
dTDP-L-Rha biosynthesis, Glc-1P => dTDP-L-Rha (M00793)
UDP-GlcNAc biosynthesis, prokaryotes, Fru-6P => UDP-GlcNAc (M00909)
UDP-MurNAc biosynthesis, Fru-6P => UDP-MurNAc (M00995)
GDP-L-Fuc biosynthesis, GDP-Man => GDP-L-Fuc (M01016)
UDP-GlcA/GalA biosynthesis, UDP-Glc => UDP-GlcA => UDP-GalA (M00999)
UDP-ManNAcA biosynthesis, UDP-GlcNAc => UDP-ManNAcA (M01014)
UDP-Galf biosynthesis, UDP-Glc => UDP-Galf (M01004)
dTDP-D-Fuc4NAc biosynthesis, Glc-1P => dTDP-D-Fuc4NAc (M01025)
GDP-Man biosynthesis, Fru-6P => GDP-Man (M01000)
